Cardiolipin Biosynthesis CL(i-12:0/13:0/i-17:0/i-24:0) (SMP0306341)

Organism: Mus musculus
Category: Metabolite Pathway / Metabolic

Summary:
Cardiolipin (CL) is an important component of the inner mitochondrial membrane where it constitutes about 20% of the total lipid composition. It is essential for the optimal function of numerous enzymes that are involved in mitochondrial energy metabolism (Wikipedia). Cardiolipin biosynthesis occurs mainly in the mitochondria, but there also exists an alternative synthesis route for CDP-diacylglycerol that takes place in the endoplasmic reticulum. This second route may supplement this pathway. All membrane-localized enzymes are coloured dark green in the image. First, dihydroxyacetone phosphate (or glycerone phosphate) from glycolysis is used by the cytosolic enzyme glycerol-3-phosphate dehydrogenase [NAD(+)] to synthesize sn-glycerol 3-phosphate. Second, the mitochondrial outer membrane enzyme glycerol-3-phosphate acyltransferase esterifies an acyl-group to the sn-1 position of sn-glycerol 3-phosphate to form 1-acyl-sn-glycerol 3-phosphate (lysophosphatidic acid or LPA). Third, the enzyme 1-acyl-sn-glycerol-3-phosphate acyltransferase converts LPA into phosphatidic acid (PA or 1,2-diacyl-sn-glycerol 3-phosphate) by esterifying an acyl-group to the sn-2 position of the glycerol backbone. PA is then transferred to the inner mitochondrial membrane to continue cardiolipin synthesis. Fourth, magnesium-dependent phosphatidate cytidylyltransferase catalyzes the conversion of PA into CDP-diacylglycerol. Fifth, CDP-diacylglycerol--glycerol-3-phosphate 3-phosphatidyltransferase synthesizes phosphatidylglycerophosphate (PGP). Sixth, phosphatidylglycerophosphatase and protein-tyrosine phosphatase dephosphorylates PGP to form phosphatidylglycerol (PG). Last, cardiolipin synthase catalyzes the synthesis of cardiolipin by transferring a phosphatidyl group from a second CDP-diacylglycerol to PG. It requires a divalent metal cation cofactor.

References:
PMID 3027100, PMID 3755721, PMID 3015943, PMID 1721057, PMID 16682971, PMID 16141072